A KEGG organism pathway
Organism: Chitinophaga sp. MD30 (Prokaryotes > Bacteria > Bacteroidota > Chitinophaga)
Genes are placed on KEGG's reference pathway by orthology. The organism may not use every step.

## Reaction sequence 1
(1) D-Ribulose 5-phosphate => D-Arabinose 5-phosphate. D-Arabinose 5-phosphate <=> D-Ribulose 5-phosphate (R01530, EC 5.3.1.13). Catalysed by arabinose-5-phosphate isomerase: CK934_04980.
(2) D-Arabinose 5-phosphate => 3-Deoxy-D-manno-octulosonate 8-phosphate. 3-Deoxy-D-manno-octulosonate 8-phosphate + Orthophosphate <=> Phosphoenolpyruvate + D-Arabinose 5-phosphate + H2O (R03254, EC 2.5.1.55). Catalysed by 2-dehydro-3-deoxyphosphooctonate aldolase (KDO 8-P synthase): CK934_12110.
(3) 3-Deoxy-D-manno-octulosonate 8-phosphate => 3-Deoxy-D-manno-octulosonate. 3-Deoxy-D-manno-octulosonate 8-phosphate + H2O <=> 3-Deoxy-D-manno-octulosonate + Orthophosphate (R03350, EC 3.1.3.45). Catalysed by 3-deoxy-D-manno-octulosonate 8-phosphate phosphatase (KDO 8-P phosphatase): CK934_11690.
(4) 3-Deoxy-D-manno-octulosonate => CMP-3-deoxy-D-manno-octulosonate. CTP + 3-Deoxy-D-manno-octulosonate <=> Diphosphate + CMP-3-deoxy-D-manno-octulosonate (R03351, EC 2.7.7.38). Catalysed by 3-deoxy-manno-octulosonate cytidylyltransferase (CMP-KDO synthetase): kdsB (CK934_05130).

## Reaction sequence 2
(1) D-Glucose 1-phosphate => dTDP-glucose. dTTP + D-Glucose 1-phosphate <=> Diphosphate + dTDP-glucose (R02328, EC 2.7.7.24). Catalysed by glucose-1-phosphate thymidylyltransferase: CK934_01765, rfbA (CK934_02065).
(2) dTDP-glucose => dTDP-4-oxo-6-deoxy-D-glucose. dTDP-glucose <=> dTDP-4-oxo-6-deoxy-D-glucose + H2O (R06513, EC 4.2.1.46). Catalysed by dTDP-glucose 4,6-dehydratase: rfbB (CK934_09315), CK934_09325.
(3) dTDP-4-oxo-6-deoxy-D-glucose <=> dTDP-4-dehydro-beta-L-rhamnose (R06514, EC 5.1.3.13). Catalysed by dTDP-4-dehydrorhamnose 3,5-epimerase: rfbC (CK934_09310).
(4) dTDP-4-dehydro-beta-L-rhamnose => dTDP-L-rhamnose. dTDP-L-rhamnose + NADP+ <=> dTDP-4-dehydro-beta-L-rhamnose + NADPH + H+ (R02777, EC 1.1.1.133). Catalysed by dTDP-4-dehydrorhamnose reductase: rfbD (CK934_09300), rfbD (CK934_09305).

## Reaction sequence 3
(1) Sedoheptulose 7-phosphate <=> D-glycero-alpha-D-manno-Heptose 7-phosphate (R09769, EC 5.3.1.28). Catalysed by D-sedoheptulose 7-phosphate isomerase: CK934_22440.
(2) D-glycero-alpha-D-manno-Heptose 7-phosphate => D-glycero-alpha-D-manno-Heptose 1,7-bisphosphate. D-glycero-alpha-D-manno-Heptose 7-phosphate + ATP <=> D-glycero-alpha-D-manno-Heptose 1,7-bisphosphate + ADP (R09770, EC 2.7.1.168). Catalysed by D-glycero-alpha-D-manno-heptose-7-phosphate kinase: CK934_22435.
(3) D-glycero-alpha-D-manno-Heptose 1,7-bisphosphate => D-glycero-alpha-D-manno-Heptose 1-phosphate. D-glycero-alpha-D-manno-Heptose 1,7-bisphosphate + H2O <=> D-glycero-alpha-D-manno-Heptose 1-phosphate + Orthophosphate (R09771, EC 3.1.3.83). Catalysed by D-glycero-D-manno-heptose 1,7-bisphosphate phosphatase: CK934_22450, CK934_24155.
(4) D-glycero-alpha-D-manno-Heptose 1-phosphate => GDP-D-glycero-alpha-D-manno-heptose. D-glycero-alpha-D-manno-Heptose 1-phosphate + GTP <=> GDP-D-glycero-alpha-D-manno-heptose + Diphosphate (R09772, EC 2.7.7.71). Catalysed by D-glycero-alpha-D-manno-heptose 1-phosphate guanylyltransferase: CK934_22445.

## Reaction sequence 4
(1) UDP-N-acetyl-alpha-D-glucosamine => UDP-N-acetyl-2-amino-2-deoxy-D-glucuronate. UDP-N-acetyl-alpha-D-glucosamine + 2 NAD+ + H2O <=> UDP-N-acetyl-2-amino-2-deoxy-D-glucuronate + 2 NADH + 2 H+ (R00421, EC 1.1.1.136). Catalysed by UDP-N-acetyl-D-glucosamine/UDP-N-acetyl-D-galactosamine dehydrogenase: CK934_16195.
(2) UDP-N-acetyl-2-amino-2-deoxy-D-glucuronate <=> UDP-N-acetyl-D-galactosaminuronic acid (R08706, EC 5.1.3.45). Catalysed by UDP-N-acetylglucosamine/UDP-N-acetyl-alpha-D-glucosaminouronate 4-epimerase: CK934_16200.
(3) From the substrate of step 1: UDP-N-acetyl-alpha-D-glucosamine <=> UDP-N-acetyl-D-galactosamine (R00418, EC 5.1.3.7). Catalysed by UDP-N-acetylglucosamine/UDP-N-acetyl-alpha-D-glucosaminouronate 4-epimerase: CK934_16200.
(4) UDP-N-acetyl-D-galactosamine => UDP-N-acetyl-D-galactosaminuronic acid. UDP-N-acetyl-D-galactosamine + 2 NAD+ + H2O <=> UDP-N-acetyl-D-galactosaminuronic acid + 2 NADH + 2 H+ (R06894, EC 1.1.1.-). Catalysed by UDP-N-acetyl-D-glucosamine/UDP-N-acetyl-D-galactosamine dehydrogenase: CK934_16195.

## Reaction sequence 5
(1) D-Fructose 6-phosphate <=> D-Mannose 6-phosphate. D-Mannose 6-phosphate <=> D-Fructose 6-phosphate (R00772, EC 5.3.1.8). Catalysed by mannose-6-phosphate isomerase: manA (CK934_19085).
(2) D-Mannose 6-phosphate <=> D-Mannose 1-phosphate (R01818, EC 5.4.2.8). Catalysed by phosphomannomutase: glmM (CK934_11025).
(3) D-Mannose 1-phosphate => GDP-mannose. GTP + D-Mannose 1-phosphate <=> Diphosphate + GDP-mannose (R00885, EC 2.7.7.13). Catalysed by mannose-1-phosphate guanylyltransferase: CK934_04985.

## Reaction sequence 6
(1) GDP-mannose => GDP-4-dehydro-6-deoxy-D-mannose. GDP-mannose <=> GDP-4-dehydro-6-deoxy-D-mannose + H2O (R00888, EC 4.2.1.47). Catalysed by GDPmannose 4,6-dehydratase: gmd (CK934_06750).
(2) GDP-4-dehydro-6-deoxy-D-mannose => GDP-L-fucose. GDP-L-fucose + NADP+ <=> GDP-4-dehydro-6-deoxy-D-mannose + NADPH + H+ (R05692, EC 1.1.1.271). Catalysed by GDP-L-fucose synthase: CK934_06755.

## Reaction sequence 7 (genes listed for only part of it)
(1) Sedoheptulose 7-phosphate <=> D-glycero-beta-D-manno-Heptose 7-phosphate (R05645, EC 5.3.1.28). Catalysed by D-sedoheptulose 7-phosphate isomerase: CK934_22440.
(2) D-glycero-beta-D-manno-Heptose 7-phosphate => D-glycero-beta-D-manno-Heptose 1,7-bisphosphate. ATP + D-glycero-beta-D-manno-Heptose 7-phosphate <=> ADP + D-glycero-beta-D-manno-Heptose 1,7-bisphosphate (R05646, EC 2.7.1.167). Catalysed by D-beta-D-heptose 7-phosphate kinase / D-beta-D-heptose 1-phosphate adenosyltransferase: CK934_24150.
(3) D-glycero-beta-D-manno-Heptose 1,7-bisphosphate => D-glycero-beta-D-manno-Heptose 1-phosphate. D-glycero-beta-D-manno-Heptose 1,7-bisphosphate + H2O <=> D-glycero-beta-D-manno-Heptose 1-phosphate + Orthophosphate (R05647, EC 3.1.3.82). Catalysed by D-glycero-D-manno-heptose 1,7-bisphosphate phosphatase: CK934_22450, CK934_24155.
(4) D-glycero-beta-D-manno-Heptose 1-phosphate => ADP-D-glycero-beta-D-manno-heptose. ATP + D-glycero-beta-D-manno-Heptose 1-phosphate <=> Diphosphate + ADP-D-glycero-beta-D-manno-heptose (R05644, EC 2.7.7.70). Catalysed by D-beta-D-heptose 7-phosphate kinase / D-beta-D-heptose 1-phosphate adenosyltransferase: CK934_24150.
(5) ADP-D-glycero-beta-D-manno-heptose => ADP-L-glycero-beta-D-manno-heptose. Reaction R05176. No gene is listed for this step.

## Reaction sequence 8 (genes listed for only part of it)
(1) D-Fructose 6-phosphate => D-Glucosamine 6-phosphate. L-Glutamine + D-Fructose 6-phosphate <=> L-Glutamate + D-Glucosamine 6-phosphate (R00768, EC 2.6.1.16). Catalysed by glutamine---fructose-6-phosphate transaminase (isomerizing): glmS (CK934_12015).
(2) D-Glucosamine 6-phosphate => alpha-D-Glucosamine 1-phosphate. Reaction R02060. No gene is listed for this step.
(3) alpha-D-Glucosamine 1-phosphate => N-Acetyl-alpha-D-glucosamine 1-phosphate. Reaction R05332. No gene is listed for this step.
(4) N-Acetyl-alpha-D-glucosamine 1-phosphate => UDP-N-acetyl-alpha-D-glucosamine. Reaction R00416. No gene is listed for this step.
(5) UDP-N-acetyl-alpha-D-glucosamine => UDP-N-acetyl-3-(1-carboxyvinyl)-D-glucosamine. Phosphoenolpyruvate + UDP-N-acetyl-alpha-D-glucosamine <=> UDP-N-acetyl-3-(1-carboxyvinyl)-D-glucosamine + Orthophosphate (R00660, EC 2.5.1.7). Catalysed by UDP-N-acetylglucosamine 1-carboxyvinyltransferase: murA (CK934_06310).
(6) UDP-N-acetyl-3-(1-carboxyvinyl)-D-glucosamine => UDP-N-acetylmuramate. UDP-N-acetylmuramate + NAD+ <=> UDP-N-acetyl-3-(1-carboxyvinyl)-D-glucosamine + NADH + H+ (R03191, EC 1.3.1.98). Catalysed by UDP-N-acetylmuramate dehydrogenase: CK934_27275. Alternatively: UDP-N-acetylmuramate + NADP+ <=> UDP-N-acetyl-3-(1-carboxyvinyl)-D-glucosamine + NADPH + H+ (R03192, EC 1.3.1.98). Catalysed by UDP-N-acetylmuramate dehydrogenase: CK934_27275.

## Reaction sequence 9 (genes listed for only part of it)
(1) D-Glucose 1-phosphate => CDP-glucose. CTP + D-Glucose 1-phosphate <=> Diphosphate + CDP-glucose (R00956, EC 2.7.7.33). Catalysed by glucose-1-phosphate cytidylyltransferase: rfbF (CK934_03490).
(2) CDP-glucose => CDP-4-dehydro-6-deoxy-D-glucose. CDP-glucose <=> CDP-4-dehydro-6-deoxy-D-glucose + H2O (R02426, EC 4.2.1.45). Catalysed by CDP-glucose 4,6-dehydratase: rfbG (CK934_03495).
(3) CDP-4-dehydro-6-deoxy-D-glucose => CDP-4-dehydro-3,6-dideoxy-D-glucose. CDP-4-dehydro-3,6-dideoxy-D-glucose + NAD+ + H2O <=> CDP-4-dehydro-6-deoxy-D-glucose + NADH + H+ (R03391, EC 1.17.1.1). Catalysed by CDP-4-dehydro-6-deoxyglucose reductase, E1: CK934_03500. Alternatively: CDP-4-dehydro-3,6-dideoxy-D-glucose + NADP+ + H2O <=> CDP-4-dehydro-6-deoxy-D-glucose + NADPH + H+ (R03392, EC 1.17.1.1). Catalysed by CDP-4-dehydro-6-deoxyglucose reductase, E1: CK934_03500.
(4) CDP-4-dehydro-3,6-dideoxy-D-glucose => CDP-abequose. Reaction R08711. No gene is listed for this step.

## Reaction sequence 10 (genes listed for only part of it)
(1) UDP-N-acetyl-alpha-D-glucosamine => UDP-N-acetyl-2-amino-2-deoxy-D-glucuronate. Reaction R00421 (CK934_16195), as in step 1 of reaction sequence 4.
(2) UDP-N-acetyl-2-amino-2-deoxy-D-glucuronate => UDP-2-acetamido-2-deoxy-alpha-D-ribo-hex-3-uluronate. Reaction R10140. No gene is listed for this step.
(3) UDP-2-acetamido-2-deoxy-alpha-D-ribo-hex-3-uluronate => UDP-2-acetamido-3-amino-2,3-dideoxy-alpha-D-glucuronate. UDP-2-acetamido-2-deoxy-alpha-D-ribo-hex-3-uluronate + L-Glutamate <=> UDP-2-acetamido-3-amino-2,3-dideoxy-alpha-D-glucuronate + 2-Oxoglutarate (R10141, EC 2.6.1.98). Catalysed by UDP-2-acetamido-2-deoxy-ribo-hexuluronate aminotransferase: CK934_09335.
(4) UDP-2-acetamido-3-amino-2,3-dideoxy-alpha-D-glucuronate => UDP-2,3-diacetamido-2,3-dideoxy-alpha-D-glucuronate. Acetyl-CoA + UDP-2-acetamido-3-amino-2,3-dideoxy-alpha-D-glucuronate <=> CoA + UDP-2,3-diacetamido-2,3-dideoxy-alpha-D-glucuronate (R10100, EC 2.3.1.201). Catalysed by UDP-2-acetamido-3-amino-2,3-dideoxy-glucuronate N-acetyltransferase: CK934_01120.
(5) UDP-2,3-diacetamido-2,3-dideoxy-alpha-D-glucuronate => UDP-2,3-diacetamido-2,3-dideoxy-alpha-D-mannuronate. Reaction R09600. No gene is listed for this step.

## Reaction sequence 11 (genes listed for only part of it)
(1) alpha-D-Glucose => alpha-D-Glucose 6-phosphate. ATP + alpha-D-Glucose <=> ADP + alpha-D-Glucose 6-phosphate (R01786, EC 2.7.1.2). Catalysed by glucokinase: glk (CK934_18860); glucokinase: CK934_27115.
(2) alpha-D-Glucose 6-phosphate => D-Glucose 1-phosphate. D-Glucose 1-phosphate <=> alpha-D-Glucose 6-phosphate (R00959, EC 5.4.2.2). Catalysed by phosphoglucomutase: CK934_14350.
(3) D-Glucose 1-phosphate => UDP-glucose. Reaction R00289. No gene is listed for this step.

## Further reactions
* 1,6-Anhydro-N-acetyl-beta-muramate => N-Acetylmuramic acid 6-phosphate. ATP + 1,6-Anhydro-N-acetyl-beta-muramate + H2O <=> ADP + N-Acetylmuramic acid 6-phosphate (R12755, EC 2.7.1.170). Catalysed by anhydro-N-acetylmuramic acid kinase: CK934_07340.
* UDP-glucose => UDP-glucuronate. UDP-glucose + H2O + 2 NAD+ <=> UDP-glucuronate + 2 NADH + 2 H+ (R00286, EC 1.1.1.22). Catalysed by UDPglucose 6-dehydrogenase: CK934_09330.
* myo-Inositol => D-Glucuronate. myo-Inositol + Oxygen <=> D-Glucuronate + H2O (R01184, EC 1.13.99.1). Catalysed by inositol oxygenase: CK934_16350.
* alpha-D-Galactose => alpha-D-Galactose 1-phosphate. ATP + alpha-D-Galactose <=> ADP + alpha-D-Galactose 1-phosphate (R01092, EC 2.7.1.6). Catalysed by galactokinase: galK (CK934_08695).
* UDP-glucose <=> UDP-alpha-D-galactose (R00291, EC 5.1.3.2). Catalysed by UDP-glucose 4-epimerase: galE (CK934_02070).
* D-Glucose 1-phosphate => ADP-glucose. ATP + D-Glucose 1-phosphate <=> Diphosphate + ADP-glucose (R00948, EC 2.7.7.27). Catalysed by glucose-1-phosphate adenylyltransferase: CK934_16380.
* dTDP-6-deoxy-beta-L-talose <=> dTDP-L-rhamnose (R10279, EC 5.1.3.25). Catalysed by dTDP-L-rhamnose 4-epimerase: CK934_17880.
* alpha-D-Glucose 6-phosphate <=> D-Fructose 6-phosphate (R13199, EC 5.3.1.9). Catalysed by glucose-6-phosphate isomerase: CK934_18430.
* D-Fructose => D-Fructose 6-phosphate. ATP + D-Fructose <=> ADP + D-Fructose 6-phosphate (R00760, EC 2.7.1.4). Catalysed by fructokinase: CK934_18285.

Name of this pathway: Biosynthesis of nucleotide sugars - Chitinophaga sp. MD30
KEGG pathway chim01250
Class: Pathway map

## Modules complete in this genome
* CMP-KDO biosynthesis, ribulose-5P => CMP-KDO (M00063)
* dTDP-L-Rha biosynthesis, Glc-1P => dTDP-L-Rha (M00793)
* GDP-L-Fuc biosynthesis, GDP-Man => GDP-L-Fuc (M01016)
* GDP-DDmanHep biosynthesis, sedoheptulose-7P => GDP-DDmanHep (M01028)
* UDP-GalNAcA biosynthesis, UDP-GlcNAc => UDP-GalNAcA (M01036)
* GDP-Man biosynthesis, Fru-6P => GDP-Man (M01000)
